Valine, leucine, and isoleucine metabolism in an organism or community that the file does not name
Subsystem of model_An gapfilled from CarveMe reactions (pramotec/GSMN_chlamy), a genome-scale metabolic model of an organism or community that the file does not name. It holds 8 reactions.
The model file names no subsystems; reactions are grouped by the subsystem or pathway that their identifiers have in BiGG, VMH, KEGG or MetaCyc, so a group may be only a fragment of its pathway.

1. dihydrolipoyllysine-residue (2-methylpropanoyl)transferase, Isobutyryl-CoA forming (DHRT_ibcoa), EC 2.3.1.168
   S-(2-Methylpropanoyl)-dihydrolipoamide + CoA -> Dihydrolipoamide + Isobutyryl-CoA  (mitochondria)

2. 2-oxoisovalerate dehydrogenase (acylating; 3-methyl-2-oxopentanoate), mitochondrial (OIVD3m), EC 1.2.1, 1.2.1.25
   (S)-3-Methyl-2-oxopentanoate + CoA + NAD+ -> (S)-2-Methylbutanoyl-CoA + CO2 + NADH  (mitochondria)

3. Dihydroxy-acid dehydratase (2,3-dihydroxy-3-methylpentanoate) (DHAD2), EC 4.2.1.9
   (R)-2,3-Dihydroxy-3-methylpentanoate -> (S)-3-Methyl-2-oxopentanoate + H2O  (cytosol)

4. 3-isopropylmalate dehydrogenase (IPMD), EC 1.1.1.85
   3-Carboxy-2-hydroxy-4-methylpentanoate + NAD+ -> 3-Carboxy-4-methyl-2-oxopentanoate + H+ + NADH  (cytosol)

5. 2-Oxo-4-methyl-3-carboxypentanoate decarboxylation (OMCDC), EC 1.1.1.85
   3-Carboxy-4-methyl-2-oxopentanoate + H+ -> 4-Methyl-2-oxopentanoate + CO2  (cytosol)

6. 3-isopropylmalate dehydratase (IPPMIa), EC 4.2.1.33
   3-Carboxy-2-hydroxy-4-methylpentanoate <-> 2-Isopropylmaleate + H2O  (cytosol)

7. 2-isopropylmalate hydratase (IPPMIb), EC 4.2.1.33
   2-Isopropylmaleate + H2O <-> 3-Carboxy-3-hydroxy-4-methylpentanoate  (cytosol)

8. 2-isopropylmalate synthase (IPPS), EC 2.3.3.13
   3-Methyl-2-oxobutanoate + Acetyl-CoA + H2O -> 3-Carboxy-3-hydroxy-4-methylpentanoate + CoA + H+  (cytosol)